Carbon metabolism - Olleya sp. Bg11-27
KEGG pathway oll01200
Organism: Olleya sp. Bg11-27 (Prokaryotes > Bacteria > Bacteroidota > Olleya)
Derived from the reference map by orthology, which does not show that the pathway is active here.
Class: Pathway map

Citrate cycle (TCA cycle, Krebs cycle) (module M00009, complete in this genome):
1) Acetyl-CoA + Oxaloacetate <=> Citrate. Citrate + CoA <=> Acetyl-CoA + H2O + Oxaloacetate (R00351, EC 2.3.3.1). Catalysed by citrate synthase: gltA (CW732_17920).
2) Citrate => Isocitrate. Citrate <=> cis-Aconitate + H2O (R01325, EC 4.2.1.3). Catalysed by aconitate hydratase 2 / 2-methylisocitrate dehydratase: CW732_09525; aconitate hydratase A / 2-methylisocitrate dehydratase: CW732_09530. Then: Isocitrate <=> cis-Aconitate + H2O (R01900, EC 4.2.1.3). Catalysed by aconitate hydratase 2 / 2-methylisocitrate dehydratase: CW732_09525; aconitate hydratase A / 2-methylisocitrate dehydratase: CW732_09530. Alternatively: Citrate <=> Isocitrate (R01324, EC 4.2.1.3). Catalysed by aconitate hydratase 2 / 2-methylisocitrate dehydratase: CW732_09525; aconitate hydratase A / 2-methylisocitrate dehydratase: CW732_09530.
3) Isocitrate => 2-Oxoglutarate. Isocitrate + NADP+ <=> Oxalosuccinate + NADPH + H+ (R01899, EC 1.1.1.42). Catalysed by isocitrate dehydrogenase: CW732_09800. Then: Oxalosuccinate <=> 2-Oxoglutarate + CO2 (R00268, EC 1.1.1.42). Catalysed by isocitrate dehydrogenase: CW732_09800. Alternatively: Isocitrate + NADP+ <=> 2-Oxoglutarate + CO2 + NADPH + H+ (R00267, EC 1.1.1.42). Catalysed by isocitrate dehydrogenase: CW732_09800.
4) 2-Oxoglutarate + Enzyme N6-(lipoyl)lysine => [Dihydrolipoyllysine-residue succinyltransferase] S-succinyldihydrolipoyllysine. 2-Oxoglutarate + Thiamin diphosphate <=> 3-Carboxy-1-hydroxypropyl-ThPP + CO2 (R00621, EC 1.2.4.2). Catalysed by 2-oxoglutarate dehydrogenase E1 component: CW732_05350. Then: 3-Carboxy-1-hydroxypropyl-ThPP + Enzyme N6-(lipoyl)lysine <=> [Dihydrolipoyllysine-residue succinyltransferase] S-succinyldihydrolipoyllysine + Thiamin diphosphate (R03316, EC 1.2.4.2). Catalysed by 2-oxoglutarate dehydrogenase E1 component: CW732_05350. Alternatively: 2-Oxoglutarate + Enzyme N6-(lipoyl)lysine <=> [Dihydrolipoyllysine-residue succinyltransferase] S-succinyldihydrolipoyllysine + CO2 (R01700, EC 1.2.4.2). Catalysed by 2-oxoglutarate dehydrogenase E1 component: CW732_05350.
5) [Dihydrolipoyllysine-residue succinyltransferase] S-succinyldihydrolipoyllysine => Succinyl-CoA + Enzyme N6-(dihydrolipoyl)lysine. Succinyl-CoA + Enzyme N6-(dihydrolipoyl)lysine <=> CoA + [Dihydrolipoyllysine-residue succinyltransferase] S-succinyldihydrolipoyllysine (R02570, EC 2.3.1.61). Catalysed by 2-oxoglutarate dehydrogenase E2 component (dihydrolipoamide succinyltransferase): CW732_05360, CW732_08540.
6) Enzyme N6-(dihydrolipoyl)lysine => Enzyme N6-(lipoyl)lysine. Enzyme N6-(dihydrolipoyl)lysine + NAD+ <=> Enzyme N6-(lipoyl)lysine + NADH + H+ (R07618, EC 1.8.1.4). Catalysed by dihydrolipoyl dehydrogenase: lpdA (CW732_11245), lpdA (CW732_14265).
7) Succinyl-CoA <=> Succinate. ATP + Succinate + CoA <=> ADP + Orthophosphate + Succinyl-CoA (R00405, EC 6.2.1.5). Catalysed by succinyl-CoA synthetase alpha subunit: CW732_13480; succinyl-CoA synthetase beta subunit: CW732_07865. Alternatively: Succinyl-CoA + Acetate <=> Acetyl-CoA + Succinate (R10343, EC 2.8.3.18). Catalysed by succinyl-CoA:acetate CoA-transferase: CW732_04450.
8) Succinate <=> Fumarate. Quinone + Succinate <=> Hydroquinone + Fumarate (R02164, EC 1.3.5.1). Catalysed by succinate dehydrogenase flavoprotein subunit: sdhA (CW732_04485); succinate dehydrogenase iron-sulfur subunit: CW732_04490; succinate dehydrogenase cytochrome b subunit: CW732_04480.
9) Fumarate <=> (S)-Malate. (S)-Malate <=> Fumarate + H2O (R01082, EC 4.2.1.2). Catalysed by fumarate hydratase, class II: fumC (CW732_13935).
10) (S)-Malate => Oxaloacetate. (S)-Malate + NAD+ <=> Oxaloacetate + NADH + H+ (R00342, EC 1.1.1.37). Catalysed by malate dehydrogenase: CW732_17740. Alternatively: (S)-Malate + Quinone <=> Oxaloacetate + Hydroquinone (R00361, EC 1.1.5.4). Catalysed by malate dehydrogenase (quinone): mqo (CW732_10595).

Glycolysis, core module involving three-carbon compounds (module M00002, complete in this genome):
1) Glycerone phosphate <=> D-Glyceraldehyde 3-phosphate. D-Glyceraldehyde 3-phosphate <=> Glycerone phosphate (R01015, EC 5.3.1.1). Catalysed by triosephosphate isomerase (TIM): CW732_17595.
2) D-Glyceraldehyde 3-phosphate <=> 3-Phospho-D-glyceroyl phosphate. D-Glyceraldehyde 3-phosphate + Orthophosphate + NAD+ <=> 3-Phospho-D-glyceroyl phosphate + NADH + H+ (R01061, EC 1.2.1.12). Catalysed by glyceraldehyde 3-phosphate dehydrogenase (phosphorylating): gap (CW732_07115), CW732_10190, gap (CW732_12005).
3) 3-Phospho-D-glyceroyl phosphate <=> 3-Phospho-D-glycerate. ATP + 3-Phospho-D-glycerate <=> ADP + 3-Phospho-D-glyceroyl phosphate (R01512, EC 2.7.2.3). Catalysed by phosphoglycerate kinase: pgk (CW732_03115).
4) 3-Phospho-D-glycerate <=> 2-Phospho-D-glycerate. 2-Phospho-D-glycerate <=> 3-Phospho-D-glycerate (R01518, EC 5.4.2.11, 5.4.2.12). Catalysed by 2,3-bisphosphoglycerate-dependent phosphoglycerate mutase: CW732_10580; 2,3-bisphosphoglycerate-independent phosphoglycerate mutase: CW732_00145.
5) 2-Phospho-D-glycerate <=> Phosphoenolpyruvate. 2-Phospho-D-glycerate <=> Phosphoenolpyruvate + H2O (R00658, EC 4.2.1.11). Catalysed by enolase 1/2/3: CW732_17925.
6) Phosphoenolpyruvate => Pyruvate. ATP + Pyruvate <=> ADP + Phosphoenolpyruvate (R00200, EC 2.7.1.40). Catalysed by pyruvate kinase: pyk (CW732_02250).

Pentose phosphate pathway, non-oxidative phase, fructose-6P => ribose-5P (module M00007, complete in this genome):
1) D-Fructose 6-phosphate + D-Glyceraldehyde 3-phosphate <=> D-Erythrose 4-phosphate + D-Xylulose 5-phosphate (R01067, EC 2.2.1.1). Catalysed by transketolase: CW732_09615, CW732_09620.
2) D-Erythrose 4-phosphate + D-Fructose 6-phosphate <=> Sedoheptulose 7-phosphate + D-Glyceraldehyde 3-phosphate. Sedoheptulose 7-phosphate + D-Glyceraldehyde 3-phosphate <=> D-Erythrose 4-phosphate + D-Fructose 6-phosphate (R08575, EC 2.2.1.2). Catalysed by transaldolase: fsa (CW732_10705).
3) Sedoheptulose 7-phosphate + D-Glyceraldehyde 3-phosphate <=> D-Ribose 5-phosphate + D-Xylulose 5-phosphate (R01641, EC 2.2.1.1). Catalysed by transketolase: CW732_09615, CW732_09620.
4) D-Xylulose 5-phosphate <=> D-Ribulose 5-phosphate. D-Ribulose 5-phosphate <=> D-Xylulose 5-phosphate (R01529, EC 5.1.3.1). Catalysed by ribulose-phosphate 3-epimerase: CW732_05995.
5) D-Ribulose 5-phosphate <=> D-Ribose 5-phosphate. D-Ribose 5-phosphate <=> D-Ribulose 5-phosphate (R01056, EC 5.3.1.6). Catalysed by ribose 5-phosphate isomerase B: rpiB (CW732_02960).

Glyoxylate cycle (module M00012, complete in this genome):
1) Acetyl-CoA + Oxaloacetate <=> Citrate. Reaction R00351 (gltA), as in step 1 of module M00009.
2) Citrate => cis-Aconitate. Reaction R01325 (CW732_09525, CW732_09530), as in step 2 of module M00009.
3) cis-Aconitate => Isocitrate. Reaction R01900 (CW732_09525, CW732_09530), as in step 2 of module M00009.
4) Isocitrate => Glyoxylate. Isocitrate <=> Succinate + Glyoxylate (R00479, EC 4.1.3.1). Catalysed by isocitrate/methylisocitrate lyase: CW732_08930.
5) Acetyl-CoA + Glyoxylate <=> (S)-Malate. (S)-Malate + CoA <=> Acetyl-CoA + H2O + Glyoxylate (R00472, EC 2.3.3.9). Catalysed by malate synthase: CW732_08935.
6) (S)-Malate <=> Oxaloacetate. Reaction R00342 (CW732_17740), as in step 10 of module M00009.

Glycine cleavage system (module M00621, complete in this genome):
1) Glycine + Lipoylprotein <=> [Protein]-S8-aminomethyldihydrolipoyllysine + CO2 (R03425, EC 1.4.4.2). Catalysed by glycine cleavage system P protein (glycine dehydrogenase): gcvP (CW732_07290).
2) [Protein]-S8-aminomethyldihydrolipoyllysine + Tetrahydrofolate <=> Dihydrolipoylprotein + 5,10-Methylenetetrahydrofolate + Ammonia (R04125, EC 2.1.2.10). Catalysed by glycine cleavage system T protein (aminomethyltransferase): gcvT (CW732_13780).
3) Dihydrolipoylprotein => Lipoylprotein. Dihydrolipoylprotein + NAD+ <=> Lipoylprotein + NADH + H+ (R03815, EC 1.8.1.4). Catalysed by dihydrolipoyl dehydrogenase: lpdA.
4) From the substrate of step 2: Glycine + Tetrahydrofolate => Ammonia + 5,10-Methylenetetrahydrofolate. Glycine + Tetrahydrofolate + NAD+ <=> 5,10-Methylenetetrahydrofolate + Ammonia + CO2 + NADH + H+ (R01221, EC 1.4.1.27). Catalysed by glycine cleavage system P protein (glycine dehydrogenase): gcvP; dihydrolipoyl dehydrogenase: lpdA; glycine cleavage system T protein (aminomethyltransferase): gcvT; glycine cleavage system H protein: gcvH (CW732_00760).

Serine biosynthesis, glycerate-3P => serine (module M00020, complete in this genome):
1) 3-Phospho-D-glycerate => 3-Phosphonooxypyruvate. 3-Phospho-D-glycerate + NAD+ <=> 3-Phosphonooxypyruvate + NADH + H+ (R01513, EC 1.1.1.95). Catalysed by D-3-phosphoglycerate dehydrogenase / 2-oxoglutarate reductase: CW732_05015, CW732_13630.
2) 3-Phosphonooxypyruvate => O-Phospho-L-serine. O-Phospho-L-serine + 2-Oxoglutarate <=> 3-Phosphonooxypyruvate + L-Glutamate (R04173, EC 2.6.1.52). Catalysed by phosphoserine aminotransferase: CW732_13625.
3) O-Phospho-L-serine => L-Serine. O-Phospho-L-serine + H2O <=> L-Serine + Orthophosphate (R00582, EC 3.1.3.3). Catalysed by phosphoserine phosphatase: serB (CW732_12070).

Reductive pentose phosphate cycle (Calvin cycle) (module M00165, partly present):
1) CO2 + D-Ribulose 1,5-bisphosphate => 3-Phospho-D-glycerate. Reaction R00024. No gene is listed for this step.
2) 3-Phospho-D-glycerate <=> 3-Phospho-D-glyceroyl phosphate. Reaction R01512 (pgk), as in step 3 of module M00002.
3) 3-Phospho-D-glyceroyl phosphate <=> D-Glyceraldehyde 3-phosphate. Reaction R01061 (gap, CW732_10190), as in step 2 of module M00002.
4) D-Glyceraldehyde 3-phosphate <=> Glycerone phosphate. Reaction R01015 (CW732_17595), as in step 1 of module M00002.
5) D-Glyceraldehyde 3-phosphate + Glycerone phosphate <=> D-Fructose 1,6-bisphosphate. D-Fructose 1,6-bisphosphate <=> Glycerone phosphate + D-Glyceraldehyde 3-phosphate (R01068, EC 4.1.2.13). Catalysed by fructose-bisphosphate aldolase, class II: CW732_06100.
6) D-Fructose 1,6-bisphosphate => D-Fructose 6-phosphate. D-Fructose 1,6-bisphosphate + H2O <=> D-Fructose 6-phosphate + Orthophosphate (R00762, EC 3.1.3.11). Catalysed by fructose-1,6-bisphosphatase I: CW732_04975.
7) D-Fructose 6-phosphate + D-Glyceraldehyde 3-phosphate <=> D-Erythrose 4-phosphate + D-Xylulose 5-phosphate. Reaction R01067 (CW732_09615, CW732_09620), as in step 1 of module M00007.
8) D-Erythrose 4-phosphate + Glycerone phosphate => Sedoheptulose 1,7-bisphosphate. Sedoheptulose 1,7-bisphosphate <=> Glycerone phosphate + D-Erythrose 4-phosphate (R01829, EC 4.1.2.13). Catalysed by fructose-bisphosphate aldolase, class II: CW732_06100.
9) From the product of step 7: D-Erythrose 4-phosphate + D-Fructose 6-phosphate <=> Sedoheptulose 7-phosphate + D-Glyceraldehyde 3-phosphate. Reaction R08575 (fsa), as in step 2 of module M00007.
10) From the product of step 8: Sedoheptulose 1,7-bisphosphate => Sedoheptulose 7-phosphate. Reaction R01845. No gene is listed for this step.
11) Sedoheptulose 7-phosphate + D-Glyceraldehyde 3-phosphate <=> D-Ribose 5-phosphate + D-Xylulose 5-phosphate. Reaction R01641 (CW732_09615, CW732_09620), as in step 3 of module M00007.
12) D-Ribose 5-phosphate <=> D-Ribulose 5-phosphate. Reaction R01056 (rpiB), as in step 5 of module M00007.
13) From the product of step 11: D-Xylulose 5-phosphate <=> D-Ribulose 5-phosphate. Reaction R01529 (CW732_05995), as in step 4 of module M00007.
14) D-Ribulose 5-phosphate => D-Ribulose 1,5-bisphosphate. Reaction R01523. No gene is listed for this step.

Glycolysis (Embden-Meyerhof pathway), glucose => pyruvate (module M00001, partly present):
1) alpha-D-Glucose => alpha-D-Glucose 6-phosphate. Reaction R01786 or R02189 or R09085. No gene is listed for this step.
2) alpha-D-Glucose 6-phosphate <=> D-Fructose 6-phosphate (R13199, EC 5.3.1.9). Catalysed by glucose-6-phosphate isomerase: CW732_01665.
3) D-Fructose 6-phosphate => D-Fructose 1,6-bisphosphate. ATP + D-Fructose 6-phosphate <=> ADP + D-Fructose 1,6-bisphosphate (R00756, EC 2.7.1.11). Catalysed by 6-phosphofructokinase 1: pfkA (CW732_12000).
4) D-Fructose 1,6-bisphosphate <=> Glycerone phosphate + D-Glyceraldehyde 3-phosphate. Reaction R01068 (CW732_06100), as in step 5 of module M00165.
5) Glycerone phosphate <=> D-Glyceraldehyde 3-phosphate. Reaction R01015 (CW732_17595), as in step 1 of module M00002.
6) D-Glyceraldehyde 3-phosphate <=> 3-Phospho-D-glyceroyl phosphate. Reaction R01061 (gap, CW732_10190), as in step 2 of module M00002.
7) 3-Phospho-D-glyceroyl phosphate <=> 3-Phospho-D-glycerate. Reaction R01512 (pgk), as in step 3 of module M00002.
8) 3-Phospho-D-glycerate <=> 2-Phospho-D-glycerate. Reaction R01518 (CW732_10580, CW732_00145), as in step 4 of module M00002.
9) 2-Phospho-D-glycerate <=> Phosphoenolpyruvate. Reaction R00658 (CW732_17925), as in step 5 of module M00002.
10) Phosphoenolpyruvate => Pyruvate. Reaction R00200 (pyk), as in step 6 of module M00002.

Pentose phosphate pathway (Pentose phosphate cycle) (module M00004, partly present):
1) beta-D-Glucose 6-phosphate => D-Glucono-1,5-lactone 6-phosphate. Reaction R02736 or R10907. No gene is listed for this step.
2) D-Glucono-1,5-lactone 6-phosphate => 6-Phospho-D-gluconate. Reaction R02035. No gene is listed for this step.
3) 6-Phospho-D-gluconate => D-Ribulose 5-phosphate. 6-Phospho-D-gluconate + NADP+ <=> D-Ribulose 5-phosphate + CO2 + NADPH + H+ (R01528, EC 1.1.1.44). Catalysed by 6-phosphogluconate dehydrogenase: CW732_00370. Alternatively: 6-Phospho-D-gluconate + NAD+ <=> D-Ribulose 5-phosphate + CO2 + NADH + H+ (R10221, EC 1.1.1.343). Catalysed by 6-phosphogluconate dehydrogenase: CW732_00370.
4) D-Ribulose 5-phosphate <=> D-Xylulose 5-phosphate. Reaction R01529 (CW732_05995), as in step 4 of module M00007.
5) From the product of step 3: D-Ribulose 5-phosphate <=> D-Ribose 5-phosphate. Reaction R01056 (rpiB), as in step 5 of module M00007.
6) D-Ribose 5-phosphate + D-Xylulose 5-phosphate <=> Sedoheptulose 7-phosphate + D-Glyceraldehyde 3-phosphate. Reaction R01641 (CW732_09615, CW732_09620), as in step 3 of module M00007.
7) Sedoheptulose 7-phosphate + D-Glyceraldehyde 3-phosphate <=> D-Erythrose 4-phosphate + D-Fructose 6-phosphate. Reaction R08575 (fsa), as in step 2 of module M00007.
8) D-Erythrose 4-phosphate + D-Xylulose 5-phosphate <=> D-Fructose 6-phosphate + D-Glyceraldehyde 3-phosphate. Reaction R01067 (CW732_09615, CW732_09620), as in step 1 of module M00007.
9) D-Fructose 6-phosphate <=> alpha-D-Glucose 6-phosphate. Reaction R13199 (CW732_01665), as in step 2 of module M00001.
10) alpha-D-Glucose 6-phosphate <=> beta-D-Glucose 6-phosphate (R02739, EC 5.3.1.9). Catalysed by glucose-6-phosphate isomerase: CW732_01665.

Reductive citrate cycle (Arnon-Buchanan cycle) (module M00173, partly present):
1) Acetyl-CoA <=> Pyruvate. Reaction R01196 or R10866. No gene is listed for this step.
2) Pyruvate => Phosphoenolpyruvate. ATP + Pyruvate + H2O <=> AMP + Phosphoenolpyruvate + Orthophosphate (R00199, EC 2.7.9.2). Catalysed by pyruvate, water dikinase: CW732_10610.
3) Phosphoenolpyruvate => Oxaloacetate. Orthophosphate + Oxaloacetate <=> H2O + Phosphoenolpyruvate + CO2 (R00345, EC 4.1.1.31). Catalysed by phosphoenolpyruvate carboxylase: CW732_06165.
- Alternative to steps 2-3: Pyruvate => Oxaloacetate. ATP + Pyruvate + HCO3- <=> ADP + Orthophosphate + Oxaloacetate (R00344, EC 6.4.1.1). Catalysed by pyruvate carboxylase: CW732_08490; pyruvate carboxylase subunit A: accC (CW732_14455).
4) Oxaloacetate <=> (S)-Malate. Reaction R00342 (CW732_17740), as in step 10 of module M00009.
5) (S)-Malate <=> Fumarate. Reaction R01082 (fumC), as in step 9 of module M00009.
6) Fumarate <=> Succinate. Reaction R02164 (sdhA, CW732_04490, CW732_04480), as in step 8 of module M00009.
7) Succinate <=> Succinyl-CoA. Reaction R00405 (CW732_13480, CW732_07865), as in step 7 of module M00009.
8) Succinyl-CoA <=> 2-Oxoglutarate. Reaction R01197. No gene is listed for this step.
9) 2-Oxoglutarate <=> Isocitrate. Reaction R00267 (CW732_09800), as in step 3 of module M00009.
10) Isocitrate => cis-Aconitate. Reaction R01900 (CW732_09525, CW732_09530), as in step 2 of module M00009.
11) cis-Aconitate => Citrate. Reaction R01325 (CW732_09525, CW732_09530), as in step 2 of module M00009.
12) Citrate => (3S)-Citryl-CoA. Reaction R01322. No gene is listed for this step.
13) (3S)-Citryl-CoA => Oxaloacetate + Acetyl-CoA. Reaction R00354. No gene is listed for this step.

Formaldehyde assimilation, serine pathway (module M00346, partly present):
1) Glycine => L-Serine. 5,10-Methylenetetrahydrofolate + Glycine + H2O <=> Tetrahydrofolate + L-Serine (R00945, EC 2.1.2.1). Catalysed by glycine hydroxymethyltransferase: glyA (CW732_10660).
2) L-Serine => Hydroxypyruvate. L-Serine + Glyoxylate <=> Hydroxypyruvate + Glycine (R00588, EC 2.6.1.45). Catalysed by alanine-glyoxylate transaminase / serine-glyoxylate transaminase / serine-pyruvate transaminase: CW732_08920.
3) Hydroxypyruvate => D-Glycerate. Reaction R01388. No gene is listed for this step.
4) D-Glycerate => 2-Phospho-D-glycerate. Reaction R08572. No gene is listed for this step.
5) 2-Phospho-D-glycerate <=> Phosphoenolpyruvate. Reaction R00658 (CW732_17925), as in step 5 of module M00002.
6) Phosphoenolpyruvate => Oxaloacetate. Reaction R00345 (CW732_06165), as in step 3 of module M00173.
7) Oxaloacetate <=> (S)-Malate. Reaction R00342 (CW732_17740), as in step 10 of module M00009.
8) (S)-Malate => L-Malyl-CoA. Reaction R01256. No gene is listed for this step.
9) L-Malyl-CoA <=> Glyoxylate. Reaction R00473. No gene is listed for this step.
10) Glyoxylate => Glycine. Reaction R00588 (CW732_08920), as in step 2 of module M00346.

Semi-phosphorylative Entner-Doudoroff pathway, gluconate => glycerate-3P (module M00308, partly present):
1) D-Gluconic acid => 2-Dehydro-3-deoxy-D-gluconate. Reaction R01538. No gene is listed for this step.
2) 2-Dehydro-3-deoxy-D-gluconate => 2-Dehydro-3-deoxy-6-phospho-D-gluconate. ATP + 2-Dehydro-3-deoxy-D-gluconate <=> ADP + 2-Dehydro-3-deoxy-6-phospho-D-gluconate (R01541, EC 2.7.1.45). Catalysed by 2-dehydro-3-deoxygluconokinase: CW732_00310.
3) 2-Dehydro-3-deoxy-6-phospho-D-gluconate <=> D-Glyceraldehyde 3-phosphate + Pyruvate (R05605, EC 4.1.2.14). Catalysed by 2-dehydro-3-deoxyphosphogluconate aldolase / (4S)-4-hydroxy-2-oxoglutarate aldolase: CW732_00305.
4) D-Glyceraldehyde 3-phosphate <=> 3-Phospho-D-glyceroyl phosphate. Reaction R01061 (gap, CW732_10190), as in step 2 of module M00002.
5) 3-Phospho-D-glyceroyl phosphate <=> 3-Phospho-D-glycerate. Reaction R01512 (pgk), as in step 3 of module M00002.

Propanoyl-CoA metabolism, propanoyl-CoA => succinyl-CoA (module M00741, partly present):
1) Propanoyl-CoA => (S)-Methylmalonyl-CoA. ATP + Propanoyl-CoA + HCO3- <=> ADP + Orthophosphate + (S)-Methylmalonyl-CoA (R01859, EC 6.4.1.3). Catalysed by propionyl-CoA carboxylase beta subunit: CW732_14460.
2) (S)-Methylmalonyl-CoA => (R)-Methylmalonyl-CoA. (R)-Methylmalonyl-CoA <=> (S)-Methylmalonyl-CoA (R02765, EC 5.1.99.1). Catalysed by methylmalonyl-CoA/ethylmalonyl-CoA epimerase: mce (CW732_02825).
3) (R)-Methylmalonyl-CoA <=> Succinyl-CoA (R00833, EC 5.4.99.2). Catalysed by methylmalonyl-CoA mutase: CW732_16965, CW732_16975.

Further reactions:
- Acetyl-CoA => Malonyl-CoA. ATP + Acetyl-CoA + HCO3- <=> ADP + Orthophosphate + Malonyl-CoA (R00742, EC 6.4.1.2). Catalysed by acetyl-CoA carboxylase, biotin carboxylase subunit: accC (CW732_02650); acetyl-CoA carboxylase carboxyl transferase subunit alpha: CW732_09640; acetyl-CoA carboxylase carboxyl transferase subunit beta: CW732_06095; acetyl-CoA carboxylase biotin carboxyl carrier protein: CW732_02655.
- Crotonoyl-CoA <=> (S)-3-Hydroxybutanoyl-CoA. (S)-3-Hydroxybutanoyl-CoA <=> Crotonoyl-CoA + H2O (R03026, EC 4.2.1.150). Catalysed by short-chain-enoyl-CoA hydratase: CW732_03700.
- (S)-3-Hydroxybutanoyl-CoA <=> Acetoacetyl-CoA. (S)-3-Hydroxybutanoyl-CoA + NAD+ <=> Acetoacetyl-CoA + NADH + H+ (R01975, EC 1.1.1.35). Catalysed by 3-hydroxyacyl-CoA dehydrogenase: CW732_16585.
- Acetoacetyl-CoA <=> Acetyl-CoA. 2 Acetyl-CoA <=> CoA + Acetoacetyl-CoA (R00238, EC 2.3.1.9). Catalysed by acetyl-CoA C-acetyltransferase: CW732_11850.
- (2S)-Ethylmalonyl-CoA <=> (2R)-Ethylmalonyl-CoA (R09979, EC 5.1.99.1). Catalysed by methylmalonyl-CoA/ethylmalonyl-CoA epimerase: mce.
- Glyoxylate + L-Glutamate => 2-Oxoglutarate + Glycine. Glycine + 2-Oxoglutarate <=> Glyoxylate + L-Glutamate (R00372, EC 2.6.1.44). Catalysed by alanine-glyoxylate transaminase / serine-glyoxylate transaminase / serine-pyruvate transaminase: CW732_08920.
- Glyoxylate => Glycine. L-Alanine + Glyoxylate <=> Pyruvate + Glycine (R00369, EC 2.6.1.44). Catalysed by alanine-glyoxylate transaminase / serine-glyoxylate transaminase / serine-pyruvate transaminase: CW732_08920.
- Acetate => Acetyl-CoA. ATP + Acetate + CoA <=> AMP + Diphosphate + Acetyl-CoA (R00235, EC 6.2.1.1). Catalysed by acetyl-CoA synthetase: acs (CW732_14585).
- 10-Formyltetrahydrofolate => 5,10-Methenyltetrahydrofolate. 5,10-Methenyltetrahydrofolate + H2O <=> 10-Formyltetrahydrofolate + H+ (R01655, EC 3.5.4.9). Catalysed by methylenetetrahydrofolate dehydrogenase (NADP+) / methenyltetrahydrofolate cyclohydrolase: CW732_17805.
- 5,10-Methenyltetrahydrofolate => 5,10-Methylenetetrahydrofolate. 5,10-Methylenetetrahydrofolate + NADP+ <=> 5,10-Methenyltetrahydrofolate + NADPH (R01220, EC 1.5.1.5). Catalysed by methylenetetrahydrofolate dehydrogenase (NADP+) / methenyltetrahydrofolate cyclohydrolase: CW732_17805.
- 5,10-Methylenetetrahydrofolate => 5-Methyltetrahydrofolate. 5-Methyltetrahydrofolate + NAD+ <=> 5,10-Methylenetetrahydrofolate + NADH + H+ (R07168, EC 1.5.1.54). Catalysed by methylenetetrahydrofolate reductase (NADH): metF (CW732_06210).
- Oxaloacetate => Phosphoenolpyruvate. ATP + Oxaloacetate <=> ADP + Phosphoenolpyruvate + CO2 (R00341, EC 4.1.1.49). Catalysed by phosphoenolpyruvate carboxykinase (ATP): pckA (CW732_01485).
- (S)-Malate <=> Pyruvate + CO2. (S)-Malate + NADP+ <=> Pyruvate + CO2 + NADPH + H+ (R00216, EC 1.1.1.40). Catalysed by malate dehydrogenase (oxaloacetate-decarboxylating)(NADP+): CW732_00775.
- L-Serine => O-Acetyl-L-serine. L-Serine + Acetyl-CoA <=> O-Acetyl-L-serine + CoA (R00586, EC 2.3.1.30). Catalysed by serine O-acetyltransferase: CW732_06245, CW732_09120.
- D-Ribose 5-phosphate <=> 5-Phospho-alpha-D-ribose 1-diphosphate. ATP + D-Ribose 5-phosphate <=> AMP + 5-Phospho-alpha-D-ribose 1-diphosphate (R01049, EC 2.7.6.1). Catalysed by ribose-phosphate pyrophosphokinase: CW732_05085, CW732_05555.
- (Z)-But-2-ene-1,2,3-tricarboxylate <=> (2S,3R)-3-Hydroxybutane-1,2,3-tricarboxylate. (2S,3R)-3-Hydroxybutane-1,2,3-tricarboxylate <=> (Z)-But-2-ene-1,2,3-tricarboxylate + H2O (R04425, EC 4.2.1.99). Catalysed by aconitate hydratase 2 / 2-methylisocitrate dehydratase: CW732_09525; aconitate hydratase A / 2-methylisocitrate dehydratase: CW732_09530.
- Pyruvate => Acetyl-CoA. Pyruvate + CoA + NAD+ <=> Acetyl-CoA + CO2 + NADH + H+ (R00209, EC 1.2.1.104). Catalysed by pyruvate dehydrogenase E1 component subunit alpha: pdhA (CW732_19195); pyruvate dehydrogenase E1 component subunit beta: CW732_06535; dihydrolipoyl dehydrogenase: lpdA; pyruvate dehydrogenase E2 component (dihydrolipoyllysine-residue acetyltransferase): CW732_19190.
- (S)-3-Hydroxybutanoyl-CoA <=> Acetoacetyl-CoA. (S)-3-Hydroxybutanoyl-CoA + NADP+ <=> Acetoacetyl-CoA + NADPH + H+ (R01976, EC 1.1.1.157). Catalysed by 3-hydroxybutyryl-CoA dehydrogenase: CW732_06820, CW732_10485.
- D-Glyceraldehyde 3-phosphate => 3-Phospho-D-glycerate. D-Glyceraldehyde 3-phosphate + NADP+ + H2O <=> 3-Phospho-D-glycerate + NADPH + H+ (R01058, EC 1.2.1.9). Catalysed by glyceraldehyde-3-phosphate dehydrogenase (NADP+): CW732_02785.
- 2-Oxoglutarate => Succinyl-CoA. 2-Oxoglutarate + CoA + NAD+ <=> Succinyl-CoA + CO2 + NADH + H+ (R08549, EC 1.2.1.105). Catalysed by 2-oxoglutarate dehydrogenase E1 component: CW732_05350; dihydrolipoyl dehydrogenase: lpdA; 2-oxoglutarate dehydrogenase E2 component (dihydrolipoamide succinyltransferase): CW732_05360, CW732_08540.
- alpha-D-Glucose 6-phosphate <=> beta-D-Fructose 6-phosphate (R02740, EC 5.3.1.9). Catalysed by glucose-6-phosphate isomerase: CW732_01665.
- L-Serine => Ammonia + Pyruvate. L-Serine <=> Pyruvate + Ammonia (R00220, EC 4.3.1.17, 4.3.1.19). Catalysed by L-serine dehydratase: CW732_11365; threonine dehydratase: CW732_02790.

Modules complete in this genome:
- Serine biosynthesis, glycerate-3P => serine (M00020)
- Citrate cycle, first carbon oxidation, oxaloacetate => 2-oxoglutarate (M00010)
- Citrate cycle, second carbon oxidation, 2-oxoglutarate => oxaloacetate (M00011)
- Glyoxylate cycle (M00012)
- Glycolysis, core module involving three-carbon compounds (M00002)
- PRPP biosynthesis, ribose-5P => PRPP (M00005)
- Pentose phosphate pathway, non-oxidative phase, fructose-6P => ribose-5P (M00007)
- Citrate cycle (TCA cycle, Krebs cycle) (M00009)
- Glycine cleavage system (M00621)
- CAM (Crassulacean acid metabolism), dark (M00168)
- Pyruvate oxidation, pyruvate => acetyl-CoA (M00307)
